One subsystem of SRR9205940.asm1 (Gibbons-Lab/2021_microbiome_course_data), a genome-scale metabolic model of an organism or community that the file does not name: 12 reactions and 7 genes.
The model file names no subsystems; reactions are grouped by the subsystem or pathway that their identifiers have in BiGG, VMH, KEGG or MetaCyc, so a group may be only a fragment of its pathway.

- DGDP + H+ + Phosphoenolpyruvate → DGTP + Pyruvate in the cytosol. DGTP:pyruvate 2-O-phosphotransferase, cytosol (EC 2.7.1.40), encoded by k141_46_133. Rhea 30791, 30792; KEGG R01858; MetaNetX MNXR95613.
- Allantoin [extracellular space] + H+ [extracellular space] → Allantoin [cytosol] + H+ [cytosol]. Allantoin transport in via proton symport, no gene assigned. MetaNetX MNXR95770.
- ATP + Reduced FMN → DATP + FMN C17H19N4O9P + H2O in the cytosol. ANTDR, encoded by k141_88_124.
- ADP + ATP + 4 H+ → P1,P3-Bis(5-adenosyl) triphosphate + Diphosphate in the cytosol. AP3S, encoded by k141_88_34.
- H2O + P1,P3-Bis(5-adenosyl) triphosphate → ADP + AMP + 5 H+ in the cytosol. TPHAP, no gene assigned.
- Allantoate + H2O ⇌ (-)-Ureidoglycolate + Urea in the cytosol. ATAH_1, no gene assigned.
- ATP + Deoxyguanosine → ADP + DGMP + H+ in the cytosol. Deoxyguanosine kinase (EC 2.7.1.113, 2.7.1.145, 2.7.1.74), encoded by k141_88_109. Rhea 19201, 19202; KEGG R01967; MetaNetX MNXR97323.
- ATP + GTP + 6 H+ → AMP + PppGpp in the cytosol. GDPDPKE, encoded by k141_80_134.
- H2O + PppGpp → GTP + 7 H+ + Diphosphate in the cytosol. PPGPPDPE, encoded by k141_80_134.
- ATP + IDP ⇌ ADP + ITP in the cytosol. Nucleoside diphosphate kinase  ATPIDP (EC 2.7.4.6), encoded by k141_25_28 or k141_55_49. Rhea 30347, 30348; KEGG R00722; MetaNetX MNXR101941.
- Reduced FMN + GTP → DGTP + FMN C17H19N4O9P + H2O in the cytosol. RNTR2_2, encoded by k141_88_124.
- DADP + H+ + Phosphoenolpyruvate → DATP + Pyruvate in the cytosol. DATP:pyruvate O2-phosphotransferase Purine metabolism EC:2.7.1.40, encoded by k141_46_133. Rhea 30727, 30728; KEGG R01138; MetaNetX MNXR97145.

Genes: k141_46_133, k141_88_124, k141_88_34, k141_88_109, k141_80_134, k141_25_28, k141_55_49

Subsystem: Purine metabolism